One subsystem of AGORA2 Streptococcus agalactiae GB00084, a genome-scale metabolic model of Streptococcus agalactiae GB00084, version 2.01: 9 reactions and 7 genes.

1. geranylgeranyltranstransferase, EC 2.5.1.81
   2-trans,6-trans,10-trans-geranylgeranyl diphosphate(3-) + Isopentenyl diphosphate -> all-trans-Pentaprenyl diphosphate + Diphosphate  (cytosol)
   Genes: SAG0308_RS112865

2. trans-pentaprenyltranstransferase, EC 2.5.1.90
   Isopentenyl diphosphate + all-trans-Pentaprenyl diphosphate -> all-trans-Hexaprenyl diphosphate + Diphosphate  (cytosol)
   Genes: SAG0308_RS112865

3. trans-hexaprenyltranstransferase, EC 2.5.1.30
   all-trans-Hexaprenyl diphosphate + Isopentenyl diphosphate -> all-trans-Heptaprenyl diphosphate + Diphosphate  (cytosol)
   Genes: SAG0308_RS112865 and unknown gene

4. all-trans-Heptaprenyltransferase, EC 2.5.1.90
   all-trans-Heptaprenyl diphosphate + Isopentenyl diphosphate -> all-trans-Octaprenyl diphosphate + Diphosphate  (cytosol)

5. dimethylallyl-diphosphate:leachianone-G 2-dimethylallyltransferase
   Dimethylallyl diphosphate + Leachianone G <-> Diphosphate + Sophoraflavanone G  (cytosol)
   Genes: SAG0308_RS118795

6. 2-C-methyl-D-erythritol 4-phosphate cytidylyltransferase, EC 2.7.7.60
   2-C-methyl-D-erythritol 4-phosphate + CTP + H+ -> 4-(cytidine 5-diphospho)-2-C-methyl-D-erythritol + Diphosphate  (cytosol)
   Genes: WP_001868335.1 or SAG0308_RS111445

7. 4-(cytidine 5-diphospho)-2-C-methyl-D-erythritol kinase, EC 2.7.1.148
   4-(cytidine 5-diphospho)-2-C-methyl-D-erythritol + ATP -> 2-phospho-4-(cytidine 5-diphospho)-2-C-methyl-D-erythritol + ADP + H+  (cytosol)
   Genes: SAG0308_RS115235

8. dimethylallyl-diphosphate:naringenin 8-dimethylallyltransferase
   Dimethylallyl diphosphate + Naringenin <-> Flavaprenin + Diphosphate  (cytosol)
   Genes: WP_000174555.1

9. S-prenyl-L-cysteine:oxygen oxidoreductase
   H2O + O2 + Prenyl-L-cysteine -> L-cysteine + Hydrogen peroxide + Prenal  (cytosol)
   Genes: WP_000438899.1

Genes: SAG0308_RS115235, SAG0308_RS112865, SAG0308_RS118795, WP_001868335.1, SAG0308_RS111445, WP_000174555.1, WP_000438899.1

Subsystem: Terpenoid backbone biosynthesis